One subsystem of KBase model GCF_000014805.1, a genome-scale metabolic model of Aeromonas hydrophila subsp. hydrophila ATCC 7966: 6 reactions and 4 genes.
The model file names no subsystems; reactions are grouped by the subsystem or pathway that their identifiers have in BiGG, VMH, KEGG or MetaCyc, so a group may be only a fragment of its pathway.

- L-Proline [extracellular space] + Na+ [extracellular space] ⇌ L-Proline [cytosol] + Na+ [cytosol]. Na+/Proline-L symporter, encoded by putP.
- H+ [extracellular space] + L-Lactate [extracellular space] ⇌ H+ [cytosol] + L-Lactate [cytosol]. L-lactate reversible transport via proton symport, encoded by AHA_RS12935.
- Phosphate [extracellular space] + 3 Na+ [extracellular space] ⇌ Phosphate [cytosol] + 3 Na+ [cytosol]. phosphate transport in/out via three Na+ symporter (EC 2.A.58.-.-), encoded by AHA_RS15210.
- 2 Phosphate [cytosol] + L-Fucose 1-phosphate [extracellular space] ⇌ 2 Phosphate [extracellular space] + L-Fucose 1-phosphate [cytosol]. Fucose 1-phosphate transport via phosphate antiport, encoded by uhpT.
- 2 Phosphate [cytosol] + D-mannose-6-phosphate [extracellular space] ⇌ 2 Phosphate [extracellular space] + D-mannose-6-phosphate [cytosol]. Mannose-6-phosphate transport via phosphate antiport, encoded by uhpT.
- Ca2+ [extracellular space] + H+ [cytosol] → Ca2+ [cytosol] + H+ [extracellular space]. calcium transport in/out via proton antiporter (EC 2.A.19.-.-), no gene assigned.

Genes: putP, AHA_RS12935, AHA_RS15210, uhpT

Subsystem: Transport, extracellular